De Novo Triacylglycerol Biosynthesis TG(18:1(9Z)/20:2(11Z,14Z)/18:4(6Z,9Z,12Z,15Z)) (SMP0159485)

Organism: Bos taurus
Category: Metabolite Pathway / Metabolic
Propagated by homology from SMP0033162

Reactions among these elements
1. Dihydroxyacetone phosphate + NADH => Glycerol 3-phosphate + NAD; enzyme: Glycerol-3-phosphate dehydrogenase [NAD(+)], cytoplasmic (GPD1)
2. Oleoyl-CoA + Glycerol 3-phosphate => Coenzyme A + LysoPA(18:1(9Z)/0:0); enzyme: Glycerol-3-phosphate acyltransferase (GNPAT), glycerol-3-phosphate acyltransferase
3. LysoPA(18:1(9Z)/0:0) + Eicosadienoyl-CoA => Coenzyme A + PA(18:1(9Z)/20:2(11Z,14Z)); enzyme: 1-Acyl-sn-glycerol-3-phosphate acyltransferase (AGPAT1)
4. PA(18:1(9Z)/20:2(11Z,14Z)) + Water => DG(18:1(9Z)/20:2(11Z,14Z)/0:0) + Phosphate; enzyme: Phosphatidate phosphatase
5. DG(18:1(9Z)/20:2(11Z,14Z)/0:0) + Stearidonoyl-CoA => TG(18:1(9Z)/20:2(11Z,14Z)/18:4(6Z,9Z,12Z,15Z)) + Coenzyme A; enzyme: Diacylglycerol O-acyltransferase

Proteins
Glycerol-3-phosphate dehydrogenase [NAD(+)], cytoplasmic (GPD1, Q5EA88)

Metabolites
Coenzyme A; DG(18:1(9Z)/20:2(11Z,14Z)/0:0); Dihydroxyacetone phosphate; Eicosadienoyl-CoA; Glycerol 3-phosphate; Hydrogen Ion; LysoPA(18:1(9Z)/0:0); NAD; NADH; Oleoyl-CoA; PA(18:1(9Z)/20:2(11Z,14Z)); Phosphate; Stearidonoyl-CoA; TG(18:1(9Z)/20:2(11Z,14Z)/18:4(6Z,9Z,12Z,15Z)); Water

Summary
A triglyceride (TG, triacylglycerol, TAG, or triacylglyceride) is an ester derived from glycerol and three fatty acids. Triglycerides are the main constituents of body fat in humans and other animals, as well as vegetable fat. They are also present in the blood to enable the bidirectional transference of adipose fat and blood glucose from the liver, and are a major component of human skin oils. (Wikipedia) De novo biosynthesis of triglycerides is also known as the phosphatidic acid pathway, and it is mainly associated with the liver and adipose tissue. All membrane-localized enzymes are coloured dark green in the image. First, dihydroxyacetone phosphate (or glycerone phosphate) from glycolysis is used by the cytosolic enzyme glycerol-3-phosphate dehydrogenase [NAD(+)] to synthesize sn-glycerol 3-phosphate. Second, the mitochondrial outer membrane enzyme glycerol-3-phosphate acyltransferase esterifies an acyl-group to the sn-1 position of sn-glycerol 3-phosphate to form 1-acyl-sn-glycerol 3-phosphate (lysophosphatidic acid or LPA). The next three steps are localized to the endoplasmic reticulum membrane. The enzyme 1-acyl-sn-glycerol-3-phosphate acyltransferase converts LPA into phosphatidic acid (1,2-diacyl-sn-glycerol 3-phosphate) by esterifying an acyl-group to the sn-2 position of the glycerol backbone. Next, magnesium-dependent phosphatidate phosphatase catalyzes the conversion of phosphatidic acid into diacylglycerol. Last, the enzyme diacylglycerol O-acyltransferase synthesizes triacylglycerol from diacylglycerol and a fatty acyl-CoA.

References
PMID 16305752, PMID 16276094, PMID 11860120, PMID 19393038, PMID 11827942, PMID 12077321